A KEGG organism pathway
Organism: Streptococcus suis ST1 (serotype 1) (Prokaryotes > Bacteria > Bacilli > Streptococcus)
Genes are placed on KEGG's reference pathway by orthology. The organism may not use every step.

Reactions:
Nicotinate D-ribonucleotide <=> Deamino-NAD+. ATP + Nicotinate D-ribonucleotide <=> Diphosphate + Deamino-NAD+ (R03005, EC 2.7.7.1, 2.7.7.18). Catalysed by nicotinate-nucleotide adenylyltransferase: nadD (SSUST1_0376); HTH-type transcriptional regulator, transcriptional repressor of NAD biosynthesis genes: SSUST1_1868.
Deamino-NAD+ => NAD+. ATP + Deamino-NAD+ + Ammonia <=> AMP + Diphosphate + NAD+ (R00189, EC 6.3.1.5). Catalysed by NAD+ synthase: nadE (SSUST1_1562).
Nicotinate D-ribonucleotide <=> Nicotinate. Nicotinate D-ribonucleotide + Diphosphate + ADP + Orthophosphate <=> Nicotinate + 5-Phospho-alpha-D-ribose 1-diphosphate + ATP + H2O + H+ (R01724, EC 6.3.4.21). Catalysed by nicotinate phosphoribosyltransferase: SSUST1_1561.
Nicotinate D-ribonucleotide => Nicotinate D-ribonucleoside. Nicotinate D-ribonucleotide + H2O <=> Nicotinate D-ribonucleoside + Orthophosphate (R03346, EC 3.1.3.5). Catalysed by 5'-nucleotidase: SSUST1_1419; 2',3'-cyclic-nucleotide 2'-phosphodiesterase / 3'-nucleotidase / 5'-nucleotidase: sntC (SSUST1_0940).
Nicotinate D-ribonucleoside <=> Nicotinate. Nicotinate D-ribonucleoside + Orthophosphate <=> Nicotinate + alpha-D-Ribose 1-phosphate + H+ (R02295, EC 2.4.2.1). Catalysed by purine-nucleoside phosphorylase: SSUST1_1297; purine-nucleoside phosphorylase: deoD (SSUST1_1296).
Nicotinamide D-ribonucleotide <=> NAD+. ATP + Nicotinamide D-ribonucleotide <=> Diphosphate + NAD+ (R00137, EC 2.7.7.1, 2.7.7.18). Catalysed by nicotinate-nucleotide adenylyltransferase: nadD; HTH-type transcriptional regulator, transcriptional repressor of NAD biosynthesis genes: SSUST1_1868.
NAD+ => NADP+. ATP + NAD+ <=> ADP + NADP+ (R00104, EC 2.7.1.23). Catalysed by NAD+ kinase: ppnK (SSUST1_0882).
Nicotinamide D-ribonucleotide => Nicotinamide-beta-riboside. Nicotinamide D-ribonucleotide + H2O <=> Nicotinamide-beta-riboside + Orthophosphate (R02323, EC 3.1.3.5). Catalysed by 5'-nucleotidase: SSUST1_1419; 2',3'-cyclic-nucleotide 2'-phosphodiesterase / 3'-nucleotidase / 5'-nucleotidase: sntC.
Nicotinamide-beta-riboside <=> Nicotinamide. Nicotinamide-beta-riboside + Orthophosphate <=> Nicotinamide + alpha-D-Ribose 1-phosphate (R02294, EC 2.4.2.1). Catalysed by purine-nucleoside phosphorylase: SSUST1_1297; purine-nucleoside phosphorylase: deoD.
Nicotinamide-beta-riboside => Nicotinamide D-ribonucleotide. ATP + Nicotinamide-beta-riboside <=> ADP + Nicotinamide D-ribonucleotide (R02324, EC 2.7.1.22). Catalysed by HTH-type transcriptional regulator, transcriptional repressor of NAD biosynthesis genes: SSUST1_1868.

The pathway described above: Nicotinate and nicotinamide metabolism - Streptococcus suis ST1 (serotype 1)
KEGG pathway srp00760
Class: Metabolism > Metabolism of cofactors and vitamins
